Pyruvate metabolism in Eubacterium cylindroides T2 87
Subsystem of AGORA2 Eubacterium cylindroides T2 87, a genome-scale metabolic model of Eubacterium cylindroides T2 87, version 2.01. It holds 8 reactions and 18 genes.

1. acetate kinase (ACKr), EC 2.7.2.1
   Acetate + ATP <-> Acetyl phosphate + ADP  (cytosol)
   Genes: g.3100.peg.1441

2. phosphotransacetylase (PTAr), EC 2.3.1.8
   Acetyl-CoA + phosphate <-> Acetyl phosphate + CoA  (cytosol)
   Genes: g.3100.peg.182

3. alcohol dehydrogenase (glycerol) (ALCD19), EC 1.1.1.1
   D-Glyceraldehyde + H+ + NADH <-> Glycerol + NAD+  (cytosol)
   Genes: g.3100.peg.1184 or g.3100.peg.465

4. D-Lactate Dehydrogenase (LDH_D), EC 1.1.1.28
   D-lactate + NAD+ <-> H+ + NADH + Pyruvate  (cytosol)

5. pyruvate formate lyase (PFL), EC 2.3.1.54
   CoA + Pyruvate -> Acetyl-CoA + Formate  (cytosol)
   Genes: (g.3100.peg.1597 or g.3100.peg.238 or g.3100.peg.202 or g.3100.peg.23 or g.3100.peg.407 or g.3100.peg.921 or g.3100.peg.1288) or (g.3100.peg.355 or g.3100.peg.1358 or g.3100.peg.601)

6. Acetyl-CoA:carbon-dioxide ligase (ADP-forming) (ACCOACL), EC 6.4.1.2
   Acetyl-CoA + Carboxybiotin-carboxyl-carrier protein -> Holocarboxylase (biotin covalent bound to Lys residue of apoC) + Malonyl-CoA  (cytosol)
   Genes: g.3100.peg.1810 and g.3100.peg.1695

7. Pyruvate-flavodoxin oxidoreductase (EC 1.2.7.-) (POR4), EC 1.2.7.1
   Acetyl-CoA + CO2 + Reduced ferredoxin <-> CoA + Oxidized ferredoxin + H+ + Pyruvate  (cytosol)
   Genes: g.3100.peg.1156

8. Malic Enzyme (NADP) (ME2), EC 1.1.1.40
   L-malate + NADP+ -> CO2 + NADPH + Pyruvate  (cytosol)
   Genes: g.3100.peg.1872

Genes: g.3100.peg.1810, g.3100.peg.1695, g.3100.peg.1441, g.3100.peg.1184, g.3100.peg.465, g.3100.peg.1872, g.3100.peg.1597, g.3100.peg.238, g.3100.peg.202, g.3100.peg.23, g.3100.peg.407, g.3100.peg.921, g.3100.peg.1288, g.3100.peg.355, g.3100.peg.1358, g.3100.peg.601, g.3100.peg.1156, g.3100.peg.182